One subsystem of Achromobacter xylosoxidans GCA_001051055.1 (cristalzucsd/Achromobacter_xylosoxidans), a genome-scale metabolic model of Achromobacter xylosoxidans: 18 reactions and 32 genes.
The model file names no subsystems; reactions are grouped by the subsystem or pathway that their identifiers have in BiGG, VMH, KEGG or MetaCyc, so a group may be only a fragment of its pathway.

- L-Threonine + NAD+ => H+ + L-2-Amino-3-oxobutanoate + NADH in the cytoplasm. L-threonine dehydrogenase (EC 1.1.1.103), encoded by G_AKP91539__46__1.
- Acetyl-CoA + Glycine <=> L-2-Amino-3-oxobutanoate + CoA in the cytoplasm. Glycine C-acetyltransferase (EC 2.3.1.29, 2.3.1.37), encoded by G_AKP89435__46__1.
- ATP + (R)-Glycerate => D-Glycerate 2-phosphate + H+ + ADP in the cytoplasm. Glycerate kinase (EC 2.7.1.31, 2.7.1.165), encoded by G_AKP88404__46__1.
- NAD+ + (S)-2-Hydroxyglutarate <=> 2-Oxoglutarate + H+ + NADH in the cytoplasm. (S)-alpha-hydroxyglutarate dehydrogenase (EC 1.1.1.272, 1.1.1.399), encoded by G_AKP87996__46__1.
- NAD+ + (R)-2-Hydroxyglutarate <=> 2-Oxoglutarate + H+ + NADH in the cytoplasm. (R)-alpha-hydroxyglutarate dehydrogenase, encoded by G_AKP87996__46__1.
- H2O + O-Phospho-L-serine => L-Serine + Phosphate in the periplasm. Phospho-L-serine phosphatase (periplasmic) (EC 3.1.3.3), encoded by G_AKP88440__46__1 or G_AKP88769__46__1 or G_AKP90278__46__1.
- O2 + N-Methyltryptophan + H2O => Formaldehyde + L-Tryptophan + Hydrogen peroxide in the cytoplasm. N-methyltryptophan oxidase (EC 1.5.3.2), encoded by G_AKP87589__46__1 or G_AKP87573__46__1 or G_AKP89097__46__1 or G_AKP90490__46__1.
- 3-Phospho-D-glycerate + NAD+ => H+ + NADH + 3-Phosphohydroxypyruvate in the cytoplasm. Phosphoglycerate dehydrogenase (EC 1.1.1.95), encoded by G_AKP87575__46__1 or G_AKP87899__46__1 or G_AKP87980__46__1 or G_AKP87996__46__1 or G_AKP88308__46__1 or G_AKP91141__46__1 or G_AKP91134__46__1 or G_AKP91134__46__1 or G_AKP90434__46__1 or G_AKP90109__46__1 or G_AKP89800__46__1.
- L-Glutamate + 3-Phosphohydroxypyruvate => 2-Oxoglutarate + O-Phospho-L-serine in the cytoplasm. Phosphoserine transaminase (EC 2.6.1.52), encoded by G_AKP89001__46__1.
- O-Phospho-L-serine + H2O => L-Serine + Phosphate in the cytoplasm. Phosphoserine phosphatase (L-serine) (EC 3.1.3.3), encoded by G_AKP88440__46__1 or G_AKP88769__46__1 or G_AKP90278__46__1.
- L-Serine => Ammonium + Pyruvate in the cytoplasm. L-serine deaminase (EC 4.3.1.15, 4.3.1.19, 4.3.1.17), encoded by G_AKP88650__46__1 or G_AKP89087__46__1.
- L-Serine + 5,6,7,8-Tetrahydrofolate <=> 5,10-Methylenetetrahydrofolate + H2O + Glycine in the cytoplasm. Glycine hydroxymethyltransferase, reversible (EC 2.1.2.1), encoded by G_AKP88185__46__1 or G_AKP88185__46__1.
- 4-Hydroxy-L-threonine <=> Glycine + Glycolaldehyde in the cytoplasm. 4-hydroxy-L-threonine aldolase, encoded by G_AKP88868__46__1.
- L-Serine + NADP+ <=> H+ + 2-Aminomalonate semialdehyde + NADPH in the cytoplasm. L-serine dehydrogenase (EC 1.1.1.276), encoded by G_AKP91506__46__1.
- NADP+ + D-Serine <=> H+ + 2-Aminomalonate semialdehyde + NADPH in the cytoplasm. D-serine dehydrogenase, encoded by G_AKP87929__46__1.
- D-Serine => Ammonium + Pyruvate in the cytoplasm. D-serine deaminase (EC 4.3.1.18), encoded by G_AKP88625__46__1 or G_AKP90103__46__1.
- O2 + (S)-2-Hydroxyglutarate => 2-Oxoglutarate + Hydrogen peroxide in the cytoplasm. S-2-hydroxyglutarate oxidase, encoded by G_AKP88460__46__1.
- O2 + H2O + Sarcosine => Formaldehyde + Glycine + Hydrogen peroxide in the cytoplasm. Sarcosine oxidase (EC 1.5.3.1), encoded by G_AKP87588__46__1 or G_AKP87572__46__1.

Subsystem: Glycine and Serine Metabolism